One subsystem of AGORA2 Escherichia coli KTE8, a genome-scale metabolic model of Escherichia coli KTE8, version 2.01: 26 reactions and 46 genes.

reaction | equation | compartment | EC | gene rule | PMID
aconitase (half-reaction A, Citrate hydro-lyase) | Citrate ⇌ cis-Aconitate + H2O | cytosol | 4.2.1.3 | WCI_RS22635 or (WCI_RS16295 and WCI_RS16295) | -
aconitase (half-reaction B, Isocitrate hydro-lyase) | cis-Aconitate + H2O ⇌ Isocitrate | cytosol | 4.2.1.3 | WCI_RS22635 or (WCI_RS16295 and WCI_RS16295) | -
isocitrate dehydrogenase NAD irreversible | Isocitrate + NAD+ → 2-Oxoglutarate + CO2 + NADH | cytosol | - | - | -
2-oxoglutarate dehydrogenase | 2-Oxoglutarate + H+ + Thiamine diphosphate → 3-Carboxy-1-hydroxypropyl-ThPP + CO2 | cytosol | 1.2.4.2 | 1169328.3.169_13.peg or 1169328.3.4504_11.peg or 1169328.3.4505_12.peg or 1169328.3.4506_13.peg or 1169328.3.795_11.peg or 1169328.3.796_12.peg | -
3-Carboxy-1-hydroxypropyl-ThPP:lipoamide | 3-Carboxy-1-hydroxypropyl-ThPP + lipoamide ⇌ S-Succinyldihydrolipoamide + Thiamine diphosphate | cytosol | 1.2.4.2 | 1169328.3.169_13.peg or 1169328.3.4504_11.peg or 1169328.3.4505_12.peg or 1169328.3.4506_13.peg or 1169328.3.795_11.peg or 1169328.3.796_12.peg | -
Isocitrate Dehydrogenase (NADP) | Isocitrate + NADP+ → 2-Oxoglutarate + CO2 + NADPH | cytosol | 1.1.1.42 | 1169328.3.1190_7.peg or 1169328.3.1394_7.peg | -
Isocitrate lyase | Isocitrate → glyoxylate + Succinate | cytosol | 4.1.3.1 | 1169328.3.4452_41.peg | -
succinate dehydrogenase | FAD + Succinate → FADH2 + Fumarate | cytosol | - | - | -
fumarate reductase | Fumarate + Menaquinol 8 → Menaquinone 8 + Succinate | cytosol | 1.3.99.1 | 1169328.3.4628_26.peg or 1169328.3.4629_24.peg | -
Malate dehydrogenase (menaquinone 8 as acceptor) | L-malate + Menaquinone 8 → Menaquinol 8 + Oxaloacetate | cytosol | 1.1.5.4 | 1169328.3.2477_40.peg | -
Malate Dehydrogenase | L-malate + NAD+ ⇌ H+ + NADH + Oxaloacetate | cytosol | 1.1.1.299, 1.1.1.37 | 1169328.3.3394_38.peg or 1169328.3.3622_38.peg or 1169328.3.4510_38.peg or 1169328.3.868_38.peg | -
ITP oxaloacetate carboxy lyase adding ITP phosphoenolpyruvate forming, irreversible | ITP(3-) + Oxaloacetate → CO2 + IDP(3-) + Phosphoenolpyruvate | cytosol | - | WCI_RS04505 | -
Oxaloacetate synthase, reversible | Citrate + CoA + H+ ⇌ Acetyl-CoA + H2O + Oxaloacetate | cytosol | 2.3.3.1, 2.3.3.3, 4.1.3.7 | 1169328.3.789.peg | -
phosphoenolpyruvate carboxykinase | ATP + Oxaloacetate → ADP + CO2 + Phosphoenolpyruvate | cytosol | 4.1.1.49 | WCI_RS05680 | -
succinate dehydrogenase (irreversible) (menaquinone8) | Menaquinone 8 + Succinate → Fumarate + Menaquinol 8 | cytosol | - | 1169328.3.791_29.peg or 1169328.3.792_33.peg | -
fumarate reductase | 2-Demethylmenaquinol 8 + Fumarate → 2-Demethylmenaquinone 8 + Succinate | cytosol | 1.3.99.1 | 1169328.3.4628_26.peg or 1169328.3.4629_24.peg | -
succinate dehydrogenase (irreversible) | Ubiquinone-8 + Succinate → Fumarate + Ubiquinol-8 | cytosol | 1.3.5.2 | 1169328.3.791_29.peg or 1169328.3.792_33.peg | -
fumarate reductase | Fumarate + Ubiquinol-8 → Ubiquinone-8 + Succinate | cytosol | 1.3.99.1 | - | -
succinyl-CoA synthetase (ADP-forming) | ATP + CoA + Succinate ⇌ ADP + phosphate + Succinyl-CoA | cytosol | 6.2.1.5 | 1169328.3.4507_21.peg or 1169328.3.4508_20.peg or 1169328.3.797_21.peg or 1169328.3.798_20.peg | -
succinyl-CoA:enzyme N6-(dihydrolipoyl)lysine S-succinyltransferase, irreversible | dihydrolipoamide + Succinyl-CoA → S-Succinyldihydrolipoamide + CoA | cytosol | - | 1169328.3.169_13.peg or 1169328.3.4504_11.peg or 1169328.3.4505_12.peg or 1169328.3.4506_13.peg or 1169328.3.795_11.peg or 1169328.3.796_12.peg | -
Fumarase | Fumarate + H2O ⇌ L-malate | cytosol | 4.2.1.2 | 1169328.3.1770_36.peg or 1169328.3.1771_34.peg or 1169328.3.4595_34.peg or 1169328.3.4614_36.peg | -
(S)-Malate:FAD oxidoreductase, irreversible | FAD + L-malate → FADH2 + Oxaloacetate | cytosol | - | WP_000758049.1 or WCI_RS11895 | -
Malate dehydrogenase (ubiquinone 8 as acceptor) | L-malate + Ubiquinone-8 → Oxaloacetate + Ubiquinol-8 | cytosol | 1.1.5.4 | 1169328.3.2477_40.peg | -
malic enzyme (NAD) | L-malate + NAD+ → CO2 + NADH + Pyruvate | cytosol | 1.1.1.38 | WP_000433462.1 or WCI_RS15590 | -
Citrate Lyase | Citrate → Acetate + Oxaloacetate | cytosol | 4.1.3.6 | WCI_RS20155 or WCI_RS20160 or WCI_RS20150 | -
succinate dehyrdogenase | FADH2 + Ubiquinone-8 ⇌ FAD + Ubiquinol-8 | cytosol | 1.3.99.1 | ((WCI_RS01665 or WCI_RS19695) and (WCI_RS01415 or WCI_RS19700 or WP_000775540.1 or WCI_RS01660)) or WCI_RS19710 or WCI_RS19705 | -

Subsystem: Citric acid cycle